Geobacter_mEmC_56_nex (diana-sz/community_ecms): [array([], dtype='<U1')] (part 1 of 3)
Organism: an organism or community that the file does not name
537 reactions.

reaction | equation | compartment | EC | gene rule | PMID
ACt2 | Acetate [extracellular space] + H+ [extracellular space] <-> Acetate [cytosol] + H+ [cytosol] | several | - | - | -
ACKr: Acetate kinase | Acetate + ATP C10H12N5O13P3 <-> Acetyl phosphate + ADP C10H12N5O10P2 | cytosol | 2.7.2.1, 2.7.2.15 | - | -
PTAr: Phosphotransacetylase | Acetyl-CoA + Phosphate <-> Acetyl phosphate + CoA | cytosol | 2.3.1.8 | - | -
ATO | Acetate + Succinyl-CoA -> Acetyl-CoA + Succinate | cytosol | - | - | -
AACPAT | Acetyl-CoA + Acyl carrier Protein -> Acetyl acyl-carrier protein + CoA | cytosol | - | - | -
ACMAT1 | Acetyl acyl-carrier protein + H+ + Malonyl acyl carrier protein -> Acetoacetyl acyl carrier protein + Acyl carrier Protein + CO2 | cytosol | - | - | -
HBUR1: 3R 3 Hydroxybutanoyl acyl carrier proteinNADP oxidoreductase | Acetoacetyl acyl carrier protein + H+ + NADPH -> 3R 3 Hydroxybutanoyl acyl carrier protein + NADP+ | cytosol | - | - | -
HBUHL1: 3R 3 Hydroxybutanoyl acyl carrier protein hydro lyase | 3R 3 Hydroxybutanoyl acyl carrier protein -> But 2 enoyl acyl carrier protein + H2O | cytosol | - | - | -
BTMAT1: Butyryl acyl carrier proteinmalonyl CoA C acyltransferase | But 2 enoyl acyl carrier protein + H+ + NADH -> Butyryl acyl carrier protein + NAD+ | cytosol | - | - | -
MCMAT2: Butyryl acyl carrier proteinmalonyl acyl carrier proteinC acyltransferase decarboxylating | Butyryl acyl carrier protein + H+ + Malonyl acyl carrier protein -> 3 Oxohexanoyl acyl carrier protein + Acyl carrier Protein + CO2 | cytosol | - | - | -
HHYR2: 3R 3 Hydroxyhexanoyl acyl carrier proteinNADP oxidoreductase | 3 Oxohexanoyl acyl carrier protein + H+ + NADPH -> 3 Hydroxyhexanoyl acp + NADP+ | cytosol | - | - | -
HHYHL2: 3R 3 Hydroxybutanoyl acyl carrier protein hydro lyase | 3 Hydroxyhexanoyl acp -> Trans Hex 2 enoyl acp + H2O | cytosol | - | - | -
HEMAT2: Hexanoyl acyl carrier proteinmalonyl CoA C acyltransferase | Trans Hex 2 enoyl acp + H+ + NADH -> Hexanoyl acyl carrier protein + NAD+ | cytosol | - | - | -
MCMAT3: Hexanoyl acyl carrier proteinmalonyl acyl carrier protein C acyltransferase | H+ + Hexanoyl acyl carrier protein + Malonyl acyl carrier protein -> 3 Oxooctanoyl acyl carrier protein + Acyl carrier Protein + CO2 | cytosol | - | - | -
HOCR3: 3R 3 Hydroxyoctanoyl acyl carrier proteinNADP oxidoreductase | 3 Oxooctanoyl acyl carrier protein + H+ + NADPH -> 3 Hydroxyoctanoyl acyl carrier protein + NADP+ | cytosol | - | - | -
HOCHL3: 3R 3 Hydroxybutanoyl acyl carrier protein hydro lyase | 3 Hydroxyoctanoyl acyl carrier protein -> Trans Oct 2 enoyl acp + H2O | cytosol | - | - | -
OCMAT3: Octanoyl acyl carrier proteinmalonyl CoA C acyltransferase | Trans Oct 2 enoyl acp + H+ + NADH -> NAD+ + Octanoyl acyl carrier protein | cytosol | - | - | -
MCMAT4: Octanoyl acyl carrier proteinmalonyl acyl carrier protein C acyltransferase decarboxylating | H+ + Malonyl acyl carrier protein + Octanoyl acyl carrier protein -> 3 Oxodecanoyl acyl carrier protein + Acyl carrier Protein + CO2 | cytosol | - | - | -
HDER4: 3R 3 Hydroxydecanoyl acyl carrier proteinNADP oxidoreductase | 3 Oxodecanoyl acyl carrier protein + H+ + NADPH -> 3R 3 Hydroxydecanoyl acyl carrier protein + NADP+ | cytosol | - | - | -
HDEHL4: 3R 3 Hydroxybutanoyl acyl carrier protein hydro lyase | 3R 3 Hydroxydecanoyl acyl carrier protein -> Trans Dec 2 enoyl acyl carrier protein + H2O | cytosol | - | - | -
DEMAT4: Decanoyl acyl carrier proteinmalonyl CoA C acyltransferase | Trans Dec 2 enoyl acyl carrier protein + H+ + NADH -> Decanoyl acyl carrier protein + NAD+ | cytosol | - | - | -
MCMAT5: Decanoyl acyl carrier proteinmalonyl acyl carrier protein C acyltransferase | Decanoyl acyl carrier protein + H+ + Malonyl acyl carrier protein -> 3 Oxododecanoyl acyl carrier protein + Acyl carrier Protein + CO2 | cytosol | - | - | -
HDDR5: 3R 3 Hydroxydodecanoyl acyl carrier proteinNADP oxidoreductase | 3 Oxododecanoyl acyl carrier protein + H+ + NADPH -> 3 Hydroxydodecanoyl acyl carrier protein + NADP+ | cytosol | - | - | -
HDDHL5: 3R 3 Hydroxybutanoyl acyl carrier protein hydro lyase | 3 Hydroxydodecanoyl acyl carrier protein -> Trans Dodec 2 enoyl acyl carrier protein + H2O | cytosol | - | - | -
DDMAT5: Dodecanoyl acyl carrier protein malonyl CoA C acyltransferase | Trans Dodec 2 enoyl acyl carrier protein + H+ + NADH -> Dodecanoyl acyl carrier protein + NAD+ | cytosol | - | - | -
MCMAT6: Dodecanoyl acyl carrier proteinmalonyl acyl carrier protein C acyltransferase | Dodecanoyl acyl carrier protein + H+ + Malonyl acyl carrier protein -> 3 Oxotetradecanoyl acyl carrier protein + Acyl carrier Protein + CO2 | cytosol | - | - | -
HTDR6: 3R 3 Hydroxytetradecanoyl acyl carrier proteinNADP oxidoreductase | 3 Oxotetradecanoyl acyl carrier protein + H+ + NADPH -> 3R 3 Hydroxytetradecanoyl acyl carrier protein + NADP+ | cytosol | - | - | -
HTDHL6: 3R 3 Hydroxypalmitoyl acyl carrier protein hydro lyase | 3R 3 Hydroxytetradecanoyl acyl carrier protein -> Trans Tetradec 2 enoyl acyl carrier protein + H2O | cytosol | - | - | -
TDMAT6: Tetradecanoyl acyl carrier proteinmalonyl CoA C acyltransferase | Trans Tetradec 2 enoyl acyl carrier protein + H+ + NADH -> NAD+ + Tetradecanoyl acyl carrier protein | cytosol | - | - | -
MCMAT7: Tetradecanoyl acyl carrier proteinmalonyl acyl carrier protein C acyltransferase | H+ + Malonyl acyl carrier protein + Tetradecanoyl acyl carrier protein -> 3 Oxohexadecanoyl acp + Acyl carrier Protein + CO2 | cytosol | - | - | -
HHDR7: 3R 3 Hydroxypalmitoyl acyl carrier proteinNADP oxidoreductase | 3 Oxohexadecanoyl acp + H+ + NADPH -> 3R 3 Hydroxypalmitoyl acyl carrier protein + NADP+ | cytosol | - | - | -
HHDHL7: 3R 3 Hydroxypalmitoyl acyl carrier protein hydro lyase | 3R 3 Hydroxypalmitoyl acyl carrier protein -> Trans Hexadec 2 enoyl acyl carrier protein + H2O | cytosol | - | - | -
HDMAT7: Hexadecanoyl acyl carrier proteinmalonyl CoA C acyltransferase | Trans Hexadec 2 enoyl acyl carrier protein + H+ + NADH -> Hexadecanoyl acyl carrier protein + NAD+ | cytosol | - | - | -
HDACPHL | H2O + Hexadecanoyl acyl carrier protein -> Acyl carrier Protein + H+ + Hexadecanoate (n-C16:0) | cytosol | - | - | -
MACPMT: Malonyl CoAacyl carrier protein S malonyltransferase | Acyl carrier Protein + Malonyl CoA -> CoA + Malonyl acyl carrier protein | cytosol | - | - | -
MCMAT8: Hexadecanoyl acyl carrier proteinmalonyl acyl carrier protein C acyltransferase | H+ + Hexadecanoyl acyl carrier protein + Malonyl acyl carrier protein -> 3 Oxooctadecanoyl acp + Acyl carrier Protein + CO2 | cytosol | - | - | -
HODR8: 3R 3 Hydroxyoctadecanoyl acyl carrier proteinNADP oxidoreductase | 3 Oxooctadecanoyl acp + H+ + NADPH -> 3R 3 Hydroxyoctadecanoyl acyl carrier protein + NADP+ | cytosol | - | - | -
HODHL8: 3R 3 Hydroxyoctadecanoyl acyl carrier protein hydro lyase | 3R 3 Hydroxyoctadecanoyl acyl carrier protein -> Trans Octadec 2 enoyl acyl carrier protein + H2O | cytosol | - | - | -
OCDMAT8: Octadecanoyl acyl carrier proteinmalonyl CoA C acyltransferase | Trans Octadec 2 enoyl acyl carrier protein + H+ + NADH -> NAD+ + Octadecanoyl acyl carrier protein | cytosol | - | - | -
ODACPHL | H2O + Octadecanoyl acyl carrier protein -> Acyl carrier Protein + H+ + Octadecanoate (n-C18:0) | cytosol | - | - | -
UGSAT | Acyl carrier Protein + H+ + UDP-2,3-bis(3-hydroxytetradecanoyl)glucosamine <-> 3R 3 Hydroxytetradecanoyl acyl carrier protein + UDP-3-O-(3-hydroxytetradecanoyl)-D-glucosamine | cytosol | - | - | -
UACAT | 3R 3 Hydroxytetradecanoyl acyl carrier protein + UDP-N-acetyl-D-glucosamine -> Acyl carrier Protein + UDP-3-O-(3-hydroxytetradecanoyl)-N-acetylglucosamine | cytosol | - | - | -
UHGADA: UDP-3-O-acetylglucosamine deacetylase | H2O + UDP-3-O-(3-hydroxytetradecanoyl)-N-acetylglucosamine -> Acetate + UDP-3-O-(3-hydroxytetradecanoyl)-D-glucosamine | cytosol | 3.5.1.108 | - | -
METACH | O Acetyl L homoserine + Hydrogen sulfide <-> Acetate + H+ + hcys-L | cytosol | - | - | -
AHC | S-Adenosyl-L-homocysteine + H2O <-> Adenosine + hcys-L | cytosol | - | - | -
ADNK1: Adenosine kinase | Adenosine + ATP C10H12N5O13P3 -> ADP C10H12N5O10P2 + AMP + H+ | cytosol | 2.7.1.20, 2.7.1.74 | - | -
CYSTS: Cystathionine beta synthase | hcys-L + ser-L -> cysth-L + H2O | cytosol | 4.2.1.22 | - | -
CTL | cysth-L + H2O -> 2-Oxobutanoate + cys-L + H+ + Ammonia | cytosol | - | - | -
ACHBS: 2-aceto-2-hydroxybutanoate synthase | 2-Oxobutanoate + H+ + Pyruvate -> (S)-2-Aceto-2-hydroxybutanoate + CO2 | cytosol | 2.2.1.6 | - | -
KARA2: Ketol-acid reductoisomerase (2-Acetolactate) | (S)-2-Aceto-2-hydroxybutanoate + H+ + NADPH <-> (R)-2,3-Dihydroxy-3-methylpentanoate + NADP+ | cytosol | 1.1.1.86 | - | -
DHAD2: Dihydroxy-acid dehydratase (2,3-dihydroxy-3-methylpentanoate) | (R)-2,3-Dihydroxy-3-methylpentanoate -> (S)-3-Methyl-2-oxopentanoate + H2O | cytosol | 4.2.1.9 | - | -
ILETA: Isoleucine transaminase | 2-Oxoglutarate + ile-L <-> (S)-3-Methyl-2-oxopentanoate + glu-L | cytosol | 2.6.1.42 | - | -
OIVD3: 2-oxoisovalerate dehydrogenase (acylating; 3-methyl-2-oxopentanoate) | (S)-3-Methyl-2-oxopentanoate + CoA + NAD+ -> 2-Methylbutanoyl-CoA + CO2 + NADH | cytosol | 1.2.1, 1.2.1.25 | - | -
KAS4: B-ketoacyl synthetase (Anteiso-C15:0) | 2-Methylbutanoyl-CoA + 14 H+ + 5 Malonyl CoA + 10 NADPH -> 5 CO2 + 6 CoA + Fatty acid (Anteiso-C15:0) + 4 H2O + 10 NADP+ | cytosol | 2.3.1.41 | - | -
agg_GS13m | 0.0222841 Meso-2,6-Diaminoheptanedioate + 0.0177014 3-Phospho-D-glycerate + 0.021846 2-Oxoglutarate + 0.0222841 ala-D + 0.372353 ala-L + 0.201577 arg-L + 0.164274 asn-L + 0.164274 asp-L + 18.2188 ATP C10H12N5O13P3 + 0.000940527 Calcium + 0.0401292 CTP C9H12N3O14P3 + 0.0624098 cys-L + 0.020714 DATP C10H12N5O12P3 + 0.0207147 DCTP C9H12N3O13P3 + 0.0207147 DGTP C10H12N5O13P3 + 0.0207147 DTTP C10H13N2O14P3 + 0.001307 Fatty acid (Iso-C14:0) + 0.0623911 Fatty acid (Iso-C15:0) + 0.00273332 Fatty acid (Anteiso-C15:0) + 0.011171 Fatty acid (Iso-C17:1) + 0.191964 Glyceraldehyde 3-phosphate + 0.0265521 D-Glucose 6-phosphate + 0.179339 gln-L + 0.0222841 glu-D + 0.179339 glu-L + 0.4175 Glycine + 0.925926 Glycogen C6H10O5 + 0.0646526 GTP C10H12N5O14P3 + 13.0739 H2O + 0.225998 Hexadecanoate (n-C16:0) + 0.276897 Hexadecenoate (n-C16:1) + 0.0645619 his-L + 0.19799 ile-L + 0.221964 Potassium + 0.307028 leu-L + 0.233858 lys-L + 0.104734 met-L + 0.0319779 Magnesium + 0.0213912 myrt + 0.0177014 NAD+ + 0.0566873 NADPH + 0.0613934 Ammonium + 0.0038623 Octadecanoate (n-C18:0) + 0.0231144 Octadecenoate (n-C18:1) + 0.0177014 Phosphoenolpyruvate + 0.126254 phe-L + 0.283818 Diphosphate + 0.150644 pro-L + 0.0177014 Alpha-D-Ribose 5-phosphate + 0.471859 ser-L + 0.172882 thr-L + 0.0387371 trp-L + 0.0939734 tyr-L + 0.0340851 UDP-N-acetyl-D-glucosamine + 0.0222841 UDP-N-acetylmuramate + 0.0118009 UDPglucose + 0.043314 UTP C9H11N2O15P3 + 0.288377 val-L -> 18.1663 ADP C10H12N5O10P2 + 18.2052 H+ + 0.0177014 NADH + 0.056687 NADP+ + 18.2144 Phosphate | cytosol | - | - | -
ACGS: N-acetylglutamate synthase | Acetyl-CoA + glu-L -> N-Acetyl-L-glutamate + CoA + H+ | cytosol | 2.3.1.1 | - | -
ACGK: Acetylglutamate kinase | N-Acetyl-L-glutamate + ATP C10H12N5O13P3 -> N-Acetyl-L-glutamyl 5-phosphate + ADP C10H12N5O10P2 | cytosol | 2.7.2.8 | - | -
AGPR: N-acetyl-g-glutamyl-phosphate reductase | N-Acetyl-L-glutamate 5-semialdehyde + NADP+ + Phosphate <-> N-Acetyl-L-glutamyl 5-phosphate + H+ + NADPH | cytosol | 1.2.1.38 | - | -
ORNTAC: Ornithine transacetylase | N2-Acetyl-L-ornithine + glu-L <-> N-Acetyl-L-glutamate + orn-L | cytosol | 2.3.1.35 | - | -
OCBT: Ornithine carbamoyltransferase | Carbamoyl phosphate + orn-L <-> citr-L + H+ + Phosphate | cytosol | 2.1.3.3 | - | -
ARGSS: Argininosuccinate synthase | asp-L + ATP C10H12N5O13P3 + citr-L -> AMP + N(omega)-(L-Arginino)succinate + H+ + Diphosphate | cytosol | 6.3.4.5 | - | -
ARGSL: Argininosuccinate lyase | N(omega)-(L-Arginino)succinate <-> arg-L + Fumarate | cytosol | 4.3.2.1 | - | -
ARGDC: Arginine decarboxylase | arg-L + H+ -> Agmatine + CO2 | cytosol | 4.1.1.19 | - | -
FRD5 | Menaquinone 7 + Succinate <-> Fumarate + Menaquinol 7 | cytosol | 1.3.99.1 | - | -
FUM: Fumarase | Fumarate + H2O <-> mal-L | cytosol | 4.2.1.2 | - | -
MALt6 | H+ [extracellular space] + mal-L [extracellular space] <-> H+ [cytosol] + mal-L [cytosol] | several | - | - | -
MDH: Malate dehydrogenase | mal-L + NAD+ <-> H+ + NADH + Oxaloacetate | cytosol | 1.1.1.299, 1.1.1.37 | - | -
ASPTA1 | 2-Oxoglutarate + asp-L <-> glu-L + Oxaloacetate | cytosol | - | - | -
ACOTA: Acetylornithine transaminase | N2-Acetyl-L-ornithine + 2-Oxoglutarate <-> N-Acetyl-L-glutamate 5-semialdehyde + glu-L | cytosol | 2.6.1.11 | - | -
ALATA_L: L-alanine transaminase | 2-Oxoglutarate + ala-L <-> glu-L + Pyruvate | cytosol | 2.6.1.2 | - | -
DHFS: Dihydrofolate synthase | ATP C10H12N5O13P3 + Dihydropteroate + glu-L -> ADP C10H12N5O10P2 + 7,8-Dihydrofolate + H+ + Phosphate | cytosol | 6.3.2.12, 6.3.2.17 | - | -
DHFOR2 | 7,8-Dihydrofolate + NADP+ <-> Folate + NADPH | cytosol | - | - | -
DHFOR3 | Folate + H+ + 2 NADPH <-> 2 NADP+ + 5,6,7,8-Tetrahydrofolate | cytosol | - | - | -
AICART: Phosphoribosylaminoimidazolecarboxamide formyltransferase | 10-Formyltetrahydrofolate + 5-Amino-1-(5-Phospho-D-ribosyl)imidazole-4-carboxamide <-> 5-Formamido-1-(5-phospho-D-ribosyl)imidazole-4-carboxamide + 5,6,7,8-Tetrahydrofolate | cytosol | 2.1.2.3 | - | -
IMPC: IMP cyclohydrolase | H2O + IMP <-> 5-Formamido-1-(5-phospho-D-ribosyl)imidazole-4-carboxamide | cytosol | 2.1.2.3, 3.5.4.10 | - | -
DHFR: Dihydrofolate reductase | 7,8-Dihydrofolate + H+ + NADPH <-> NADP+ + 5,6,7,8-Tetrahydrofolate | cytosol | 1.5.1.3 | - | -
GARFT: Phosphoribosylglycinamide formyltransferase | 10-Formyltetrahydrofolate + N1-(5-Phospho-D-ribosyl)glycinamide <-> N2-Formyl-N1-(5-phospho-D-ribosyl)glycinamide + H+ + 5,6,7,8-Tetrahydrofolate | cytosol | 2.1.2.2 | - | -
PRFGS: Phosphoribosylformylglycinamidine synthase | ATP C10H12N5O13P3 + N2-Formyl-N1-(5-phospho-D-ribosyl)glycinamide + gln-L + H2O -> ADP C10H12N5O10P2 + 2-(Formamido)-N1-(5-phospho-D-ribosyl)acetamidine + glu-L + 2 H+ + Phosphate | cytosol | 6.3.5.3 | - | -
PRAIS: Phosphoribosylaminoimidazole synthase | ATP C10H12N5O13P3 + 2-(Formamido)-N1-(5-phospho-D-ribosyl)acetamidine -> ADP C10H12N5O10P2 + 5-amino-1-(5-phospho-D-ribosyl)imidazole + H+ + Phosphate | cytosol | 6.3.3.1 | - | -
AHMMPS: 4 amino 5 hydroxymethyl 2 methylpyrimidine synthetase | 5-amino-1-(5-phospho-D-ribosyl)imidazole + H2O -> 4-Amino-5-hydroxymethyl-2-methylpyrimidine + Glycolaldehyde + 0.5 O2 + Phosphate | cytosol | - | - | -
HMPK1: Hydroxymethylpyrimidine kinase (ATP) | 4-Amino-5-hydroxymethyl-2-methylpyrimidine + ATP C10H12N5O13P3 -> 4-Amino-2-methyl-5-phosphomethylpyrimidine + ADP C10H12N5O10P2 + H+ | cytosol | 2.7.1.49 | - | -
PMPK: Phosphomethylpyrimidine kinase | 4-Amino-2-methyl-5-phosphomethylpyrimidine + ATP C10H12N5O13P3 -> 2-Methyl-4-amino-5-hydroxymethylpyrimidine diphosphate + ADP C10H12N5O10P2 | cytosol | 2.7.4.7 | - | -
TMPPP: Thiamine-phosphate diphosphorylase | 2-Methyl-4-amino-5-hydroxymethylpyrimidine diphosphate + 4-Methyl-5-(2-phosphoethyl)-thiazole + H+ -> Diphosphate + Thiamin monophosphate | cytosol | 2.5.1.3 | - | -
TMPK: Thiamine-phosphate kinase | ATP C10H12N5O13P3 + Thiamin monophosphate -> ADP C10H12N5O10P2 + Thiamine diphosphate | cytosol | 2.7.4.16 | - | -
OXGDC2: 2-oxoglutarate decarboxylase | 2-Oxoglutarate + 2 H+ + Thiamine diphosphate -> CO2 + Succinate semialdehyde-thiamin diphosphate anion | cytosol | 4.1.1.71 | - | -
SHCHCS2: 2-succinyl-6-hydroxy-2,4-cyclohexadiene 1-carboxylate synthase | Isochorismate + Succinate semialdehyde-thiamin diphosphate anion -> 2-Succinyl-6-hydroxy-2,4-cyclohexadiene-1-carboxylate + H+ + Pyruvate + Thiamine diphosphate | cytosol | - | - | -
SUCBZS: O-succinylbenzoate-CoA synthase | 2-Succinyl-6-hydroxy-2,4-cyclohexadiene-1-carboxylate -> H2O + O-Succinylbenzoate | cytosol | 4.2.1.113 | - | -
SUCBZL: O-succinylbenzoate-CoA ligase | ATP C10H12N5O13P3 + CoA + O-Succinylbenzoate -> AMP + Diphosphate + O-Succinylbenzoyl-CoA | cytosol | 6.2.1.26 | - | -
NPHS: Naphthoate synthase | O-Succinylbenzoyl-CoA -> CoA + 1,4-Dihydroxy-2-naphthoate | cytosol | 4.1.3.36 | - | -
DHNAOT: 1,4-dihydroxy-2-naphthoate octaprenyltransferase | 1,4-Dihydroxy-2-naphthoate + NAD+ + All-trans-Octaprenyl diphosphate -> 2-Demethylmenaquinone 8 + CO2 + NADH + Diphosphate | cytosol | - | - | -
AMMQT8_2: S-adenosylmethione:2-demethylmenaquinone methyltransferase | 2-Demethylmenaquinone 8 + S-Adenosyl-L-methionine -> S-Adenosyl-L-homocysteine + H+ + Menaquinone 8 | cytosol | - | - | -
AHCYSNS: S-adenosylhomocysteine nucleosidase | S-Adenosyl-L-homocysteine + H2O -> Adenine + S-Ribosyl-L-homocysteine | cytosol | 3.2.2.9 | - | -
ADPT: Adenine phosphoribosyltransferase | Adenine + 5-Phospho-alpha-D-ribose 1-diphosphate -> AMP + Diphosphate | cytosol | 2.4.2.7, 2.4.2.8 | - | -
ACLS: Acetolactate synthase | H+ + 2 Pyruvate -> (S)-2-Acetolactate + CO2 | cytosol | 2.2.1.6 | - | -
KARA1: Ketol-acid reductoisomerase (2,3-dihydroxy-3-methylbutanoate) | (R)-2,3-Dihydroxy-3-methylbutanoate + NADP+ <-> (S)-2-Acetolactate + H+ + NADPH | cytosol | 1.1.1.383, 1.1.1.86 | - | -
DHDPS: Dihydrodipicolinate synthase | L-Aspartate 4-semialdehyde + Pyruvate -> 2,3-Dihydrodipicolinate + 2 H2O + H+ | cytosol | - | - | -
DHDPRy: Dihydrodipicolinate reductase (NADPH) | 2,3-Dihydrodipicolinate + H+ + NADPH -> NADP+ + 2,3,4,5-Tetrahydrodipicolinate | cytosol | 1.3.1.26 | - | -
APAT | Acetyl-CoA + H2O + 2,3,4,5-Tetrahydrodipicolinate <-> N Acetyl L 2 amino 6 oxopimelate C9H11NO6 + CoA | cytosol | - | - | -
THDPS: Tetrahydrodipicolinate succinylase | H2O + Succinyl-CoA + 2,3,4,5-Tetrahydrodipicolinate -> CoA + N-Succinyl-2-L-amino-6-oxoheptanedioate | cytosol | 2.3.1.117 | - | -
SDPTA: Succinyldiaminopimelate transaminase | 2-Oxoglutarate + N-Succinyl-LL-2,6-diaminoheptanedioate <-> glu-L + N-Succinyl-2-L-amino-6-oxoheptanedioate | cytosol | 2.6.1.17 | - | -
GLNS: Glutamine synthetase | ATP C10H12N5O13P3 + glu-L + Ammonium -> ADP C10H12N5O10P2 + gln-L + H+ + Phosphate | cytosol | 6.3.1.2 | - | -
ADCOBHEXS | Adenosyl cobyrinate diamide + 4 ATP C10H12N5O13P3 + 4 gln-L + 4 H2O -> Adenosyl-cobyric acid + 4 ADP C10H12N5O10P2 + 4 glu-L + 4 H+ + 4 Phosphate | cytosol | - | - | -
ADCOBAS | 1ap2ol + Adenosyl-cobyric acid -> adcoba + H2O | cytosol | - | - | -
ADCOBAK | adcoba + ATP C10H12N5O13P3 -> adcobap + ADP C10H12N5O10P2 + H+ | cytosol | - | - | -
ACBIPGT: Adenosyl cobinamide phosphate guanyltransferase | adcobap + GTP C10H12N5O14P3 + H+ -> adgcoba + Diphosphate | cytosol | 2.7.7.62 | - | -
ADOCBLS: Adenosylcobalamin 5'-phosphate synthase | adgcoba + 0.5 H+ + 0.5 NAD+ + N1-(alpha-D-ribosyl)-5,6-dimethylbenzimidazole -> cobamcoa + GMP + 0.5 NADH | cytosol | 2.7.8.26 | - | -
COBAT | cobamcoa + Phosphate + Diphosphate <-> ATP C10H12N5O13P3 + Cob(I)alamin + 0.5 Hydrogen peroxide + H+ | cytosol | - | - | -
GK1: Guanylate kinase (GMP:ATP) | ATP C10H12N5O13P3 + GMP <-> ADP C10H12N5O10P2 + GDP C10H12N5O11P2 | cytosol | 2.7.4.8 | - | -
GLU5K: Glutamate 5-kinase | ATP C10H12N5O13P3 + glu-L -> ADP C10H12N5O10P2 + L-Glutamate 5-phosphate | cytosol | 2.7.2.11 | - | -
G5SD: Glutamate-5-semialdehyde dehydrogenase | L-Glutamate 5-phosphate + H+ + NADPH -> L-Glutamate 5-semialdehyde + NADP+ + Phosphate | cytosol | 1.2.1.41 | - | -
G5SADs: L-glutamate 5-semialdehyde dehydratase (spontaneous) | L-Glutamate 5-semialdehyde <-> 1-Pyrroline-5-carboxylate + H2O + H+ | cytosol | - | - | -
P5CD: 1-pyrroline-5-carboxylate dehydrogenase | 1-Pyrroline-5-carboxylate + 2 H2O + NAD+ -> glu-L + H+ + NADH | cytosol | 1.2.1.88, 1.5.1.12 | - | -
GLUR: Glutamate racemase | glu-D <-> glu-L | cytosol | 5.1.1.3 | - | -
GLUSz: Glutamate synthase (Ferredoxin) | 2-Oxoglutarate + fdxr-4:2_c + gln-L + 2 H+ <-> fdxo-4:2_c + 2 glu-L | cytosol | - | - | -
CODH | CO + fdxo-4:2_c + H2O -> CO2 + fdxr-4:2_c + 2 H+ | cytosol | - | - | -
FNOR | fdxr-4:2_c + H+ + NADP+ -> fdxo-4:2_c + NADPH | cytosol | - | - | -
CPPPGOAN | 2 S-Adenosyl-L-methionine + Coproporphyrinogen III + 2 fdxo-4:2_c + 2 NADPH -> 2 CO2 + 2 dad-5 + 2 fdxr-4:2_c + 2 H+ + 2 met-L + 2 NADP+ + Protoporphyrinogen IX | cytosol | - | - | -
NIT2 | 8 ATP C10H12N5O13P3 + 4 fdxr-4:2_c + 8 H2O + 2 H+ + Nitrogen -> 8 ADP C10H12N5O10P2 + 4 fdxo-4:2_c + Hydrogen + 2 Ammonium + 8 Phosphate | cytosol | - | - | -
OOR | 2-Oxoglutarate + CoA + fdxo-4:2_c -> CO2 + fdxr-4:2_c + H+ + Succinyl-CoA | cytosol | - | - | -
POR: Pyruvate synthase | CoA + fdxo-4:2_c + Pyruvate <-> Acetyl-CoA + CO2 + fdxr-4:2_c + H+ | cytosol | - | - | -
ACCOAC: Acetyl-CoA carboxylase | Acetyl-CoA + ATP C10H12N5O13P3 + Bicarbonate -> ADP C10H12N5O10P2 + H+ + Malonyl CoA + Phosphate | cytosol | 6.4.1.2 | - | -
KAS1: B-ketoacyl synthetase (Iso-C14:0) | 14 H+ + Isobutyryl-CoA + 5 Malonyl CoA + 10 NADPH -> 5 CO2 + 6 CoA + Fatty acid (Iso-C14:0) + 4 H2O + 10 NADP+ | cytosol | 2.3.1.41 | - | -
KAS17: B-ketoacyl synthetase (n-C18:1) | Acetyl-CoA + 22 H+ + 8 Malonyl CoA + 15 NADPH -> 8 CO2 + 9 CoA + 7 H2O + 15 NADP+ + Octadecenoate (n-C18:1) | cytosol | - | - | -
KAS3: B-ketoacyl synthetase (Iso-C15:0) | 14 H+ + Isovaleryl-CoA + 5 Malonyl CoA + 10 NADPH -> 5 CO2 + 6 CoA + Fatty acid (Iso-C15:0) + 4 H2O + 10 NADP+ | cytosol | 2.3.1.41 | - | -
KAS7: B-ketoacyl synthetase (n-C16:1) | Acetyl-CoA + 19 H+ + 7 Malonyl CoA + 13 NADPH -> 7 CO2 + 8 CoA + 6 H2O + Hexadecenoate (n-C16:1) + 13 NADP+ | cytosol | - | - | -
KAS9: B-ketoacyl synthetase (Iso-C17:1) | 16 H+ + Isovaleryl-CoA + 6 Malonyl CoA + 11 NADPH -> 6 CO2 + 7 CoA + Fatty acid (Iso-C17:1) + 5 H2O + 11 NADP+ | cytosol | 2.3.1.41 | - | -
CS: Citrate synthase | Acetyl-CoA + H2O + Oxaloacetate -> Citrate + CoA + H+ | cytosol | 2.3.3.1, 2.3.3.16, 2.3.3.3 | - | -
ACONT: Aconitate hydratase | Citrate <-> Isocitrate | cytosol | 4.2.1.3 | - | -
ICDHy | Isocitrate + NADP+ <-> 2-Oxoglutarate + CO2 + NADPH | cytosol | - | - | -
AKGD | 2-Oxoglutarate + CoA + NAD+ -> CO2 + NADH + Succinyl-CoA | cytosol | - | - | -
GLUDx | 2-Oxoglutarate + H+ + NADH + Ammonium -> glu-L + H2O + NAD+ | cytosol | - | - | -
GLUTRS: Glutamyl-tRNA synthetase | ATP C10H12N5O13P3 + glu-L + TRNA (Glu) -> AMP + L-Glutamyl-tRNA(Glu) + H+ + Diphosphate | cytosol | 6.1.1, 6.1.1.17, 6.1.1.24 | - | -
GLUTRR: Glutamyl-tRNA reductase | L-Glutamyl-tRNA(Glu) + 2 H+ + NADPH -> L-Glutamate 1-semialdehyde + NADP+ + TRNA (Glu) | cytosol | 1.2.1.70 | - | -
G1SAT: Glutamate-1-semialdehyde aminotransferase | L-Glutamate 1-semialdehyde <-> 5-Amino-4-oxopentanoate | cytosol | 5.4.3.8 | - | -
PPBNGS: Porphobilinogen synthase | 2 5-Amino-4-oxopentanoate -> 2 H2O + H+ + Porphobilinogen | cytosol | 4.2.1.24 | - | -
HMBS: Hydroxymethylbilane synthase | H2O + 4 Porphobilinogen -> Hydroxymethylbilane + 4 Ammonium | cytosol | 2.5.1.61, 4.3.1.8 | - | -
UPP3S: Uroporphyrinogen-III synthase | Hydroxymethylbilane -> H2O + Uroporphyrinogen III | cytosol | 4.2.1.75 | - | -
UPP3MT: Uroporphyrinogen methyltransferase | 2 S-Adenosyl-L-methionine + Uroporphyrinogen III -> 2 S-Adenosyl-L-homocysteine + H+ + Dihydrosirohydrochlorin C42H40N4O16 | cytosol | 2.1.1.107 | - | -
PC20M: Precorrin-2 C20-methyltransferase | S-Adenosyl-L-methionine + Dihydrosirohydrochlorin C42H40N4O16 -> S-Adenosyl-L-homocysteine + H+ + Precorrin 3 A | cytosol | 2.1.1.130 | - | -
PC3BS | H+ + 0.5 O2 + Precorrin 3 A -> Precorrin 3B | cytosol | - | - | -
PC17M: Precorrin-3B C17-methyltransferase | S-Adenosyl-L-methionine + Precorrin 3B -> S-Adenosyl-L-homocysteine + 3 H+ + Precorrin 4 | cytosol | 2.1.1.131 | - | -
PC11M: Precorrin-4 C11-methyltransferase | S-Adenosyl-L-methionine + Precorrin 4 -> S-Adenosyl-L-homocysteine + H+ + Precorrin 5 | cytosol | 2.1.1.133 | - | -
PRE6AS | S-Adenosyl-L-methionine + H2O + Precorrin 5 -> Acetate + S-Adenosyl-L-homocysteine + H+ + Precorrin 6A | cytosol | - | - | -
PC6AR: Precorrin-6A reductase | H+ + NADPH + Precorrin 6A -> NADP+ + Precorrin 6B | cytosol | 1.3.1.54 | - | -
PC6YM: Precorrin-6Y C5,15-methyltransferase (decarboxylating) | 2 S-Adenosyl-L-methionine + Precorrin 6B -> 2 S-Adenosyl-L-homocysteine + CO2 + 2 H+ + Precorrin 8 | cytosol | 2.1.1.132 | - | -
PC8XM: Precorrin-8X methylmutase | H+ + Precorrin 8 -> Hydrogenobyrinate | cytosol | 5.4.99.61 | - | -
HGBAMS | 2 ATP C10H12N5O13P3 + 2 gln-L + H2O + Hydrogenobyrinate -> 2 ADP C10H12N5O10P2 + 2 glu-L + H+ + Hydrogenobyrinate a,c diamide + Diphosphate | cytosol | - | - | -
HSTPT: Histidinol-phosphate transaminase | glu-L + 3-(Imidazol-4-yl)-2-oxopropyl phosphate -> 2-Oxoglutarate + H+ + L-Histidinol phosphate | cytosol | 2.6.1.9 | - | -
GLUDy: Glutamate dehydrogenase (NADP) | 2-Oxoglutarate + H+ + NADPH + Ammonium -> glu-L + H2O + NADP+ | cytosol | 1.4.1.13, 1.4.1.3, 1.4.1.4 | - | -
LEUTA: Leucine transaminase | 2-Oxoglutarate + leu-L <-> 4-Methyl-2-oxopentanoate + glu-L | cytosol | 2.6.1.42, 2.6.1.6, 2.6.1.67 | - | -
OIVD1 | 4-Methyl-2-oxopentanoate + CoA + NAD+ <-> CO2 + Isovaleryl-CoA + NADH | cytosol | - | - | -
PHETA1: Phenylalanine transaminase | 2-Oxoglutarate + phe-L <-> glu-L + Phenylpyruvate | cytosol | 2.6.1.1, 2.6.1.5, 2.6.1.57 | - | -
PSERT: Phosphoserine transaminase | 3-Phosphohydroxypyruvate + glu-L -> 2-Oxoglutarate + pser-L | cytosol | 2.6.1.52 | - | -
GLUSy: Glutamate synthase (NADPH) | 2-Oxoglutarate + gln-L + H+ + NADPH -> 2 glu-L + NADP+ | cytosol | 1.4.1.13 | - | -
TYRTA: Tyrosine transaminase | 2-Oxoglutarate + tyr-L <-> 3-(4-Hydroxyphenyl)pyruvate + glu-L | cytosol | 2.6.1.1, 2.6.1.5, 2.6.1.57 | - | -
VALTA: Valine transaminase | 2-Oxoglutarate + val-L <-> 3-Methyl-2-oxobutanoate + glu-L | cytosol | 2.6.1.42, 2.6.1.6 | - | -
IPPS: 2-isopropylmalate synthase | 3-Methyl-2-oxobutanoate + Acetyl-CoA + H2O -> 3-Carboxy-3-hydroxy-4-methylpentanoate + CoA + H+ | cytosol | 2.3.3.13 | - | -
IPPMIb: 2-isopropylmalate hydratase | 2-Isopropylmaleate + H2O <-> 3-Carboxy-3-hydroxy-4-methylpentanoate | cytosol | 4.2.1.33 | - | -
MOHMT: 3-methyl-2-oxobutanoate hydroxymethyltransferase | 3-Methyl-2-oxobutanoate + H2O + 5,10-Methylenetetrahydrofolate -> 2-Dehydropantoate + 5,6,7,8-Tetrahydrofolate | cytosol | 2.1.2.11 | - | -
DPR: 2-dehydropantoate 2-reductase | 2-Dehydropantoate + H+ + NADPH -> NADP+ + (R)-Pantoate | cytosol | 1.1.1.169 | - | -
PANTS: Pantothenate synthase | ala-B + ATP C10H12N5O13P3 + (R)-Pantoate -> AMP + H+ + (R)-Pantothenate + Diphosphate | cytosol | 6.3.2.1 | - | -
PNTK: Pantothenate kinase | ATP C10H12N5O13P3 + (R)-Pantothenate -> D-4'-Phosphopantothenate + ADP C10H12N5O10P2 + H+ | cytosol | 2.7.1.33 | - | -
PPNCL: Phosphopantothenate-cysteine ligase | D-4'-Phosphopantothenate + CTP C9H12N3O14P3 + cys-L -> N-((R)-4-Phosphopantothenoyl)-L-cysteine + CDP C9H12N3O11P2 + H+ + Phosphate | cytosol | 6.3.2.5 | - | -
PPCDC: Phosphopantothenoylcysteine decarboxylase | N-((R)-4-Phosphopantothenoyl)-L-cysteine + H+ -> CO2 + Pantetheine 4'-phosphate | cytosol | 4.1.1.36 | - | -